# Metabolic pathways - Corallococcus macrosporus DSM 14697 (part 3 of 8)
KEGG pathway mmas01100
Organism: Corallococcus macrosporus DSM 14697 (Prokaryotes > Bacteria > Myxococcota > Corallococcus)
Projected from a reference pathway through KEGG orthologs, so not all of it need apply to this organism.

[Serine biosynthesis, glycerate-3P => serine (module M00020, complete in this genome)]
3) O-Phospho-L-serine <=> L-Serine. O-Phospho-L-serine + H2O <=> L-Serine + Orthophosphate (R00582, EC 3.1.3.3). Catalysed by phosphoserine phosphatase: MYMAC_001120.

[C10-C20 isoprenoid biosynthesis, bacteria (module M00364, complete in this genome)]
1) Dimethylallyl diphosphate + Isopentenyl diphosphate <=> Geranyl diphosphate. Dimethylallyl diphosphate + Isopentenyl diphosphate <=> Diphosphate + Geranyl diphosphate (R01658, EC 2.5.1.1). Catalysed by geranylgeranyl diphosphate synthase, type I: MYMAC_000918; geranylgeranyl diphosphate synthase, type II: MYMAC_004534.
2) Geranyl diphosphate + Isopentenyl diphosphate <=> trans,trans-Farnesyl diphosphate. Geranyl diphosphate + Isopentenyl diphosphate <=> Diphosphate + trans,trans-Farnesyl diphosphate (R02003, EC 2.5.1.10). Catalysed by geranylgeranyl diphosphate synthase, type I: MYMAC_000918; geranylgeranyl diphosphate synthase, type II: MYMAC_004534.
3) trans,trans-Farnesyl diphosphate + Isopentenyl diphosphate <=> Geranylgeranyl diphosphate. trans,trans-Farnesyl diphosphate + Isopentenyl diphosphate <=> Diphosphate + Geranylgeranyl diphosphate (R02061, EC 2.5.1.29). Catalysed by geranylgeranyl diphosphate synthase, type I: MYMAC_000918; geranylgeranyl diphosphate synthase, type II: MYMAC_004534.

[Phosphatidylethanolamine (PE) biosynthesis, PA => PS => PE (module M00093, complete in this genome)]
1) Phosphatidate <=> CDP-diacylglycerol. CTP + Phosphatidate <=> Diphosphate + CDP-diacylglycerol (R01799, EC 2.7.7.41). Catalysed by phosphatidate cytidylyltransferase: MYMAC_002517.
2) CDP-diacylglycerol <=> Phosphatidylserine. CDP-diacylglycerol + L-Serine <=> CMP + Phosphatidylserine (R01800, EC 2.7.8.8). Catalysed by CDP-diacylglycerol---serine O-phosphatidyltransferase: MYMAC_001439, MYMAC_002865.
3) Phosphatidylserine <=> Phosphatidylethanolamine. Phosphatidylserine <=> Phosphatidylethanolamine + CO2 (R02055, EC 4.1.1.65). Catalysed by phosphatidylserine decarboxylase: MYMAC_003672, MYMAC_006016.

[GDP-D-Rha biosynthesis, GDP-Man => GDP-D-Rha (module M01018, complete in this genome)]
1) GDP-mannose <=> GDP-4-dehydro-6-deoxy-D-mannose. Reaction R00888 (MYMAC_005187), as in step 4 of module M01006.
2) GDP-4-dehydro-6-deoxy-D-mannose <=> GDP-6-deoxy-D-mannose. GDP-6-deoxy-D-mannose + NAD+ <=> GDP-4-dehydro-6-deoxy-D-mannose + NADH + H+ (R03397, EC 1.1.1.281). Catalysed by GDP-4-dehydro-6-deoxy-D-mannose reductase: MYMAC_005188. Alternatively: GDP-6-deoxy-D-mannose + NADP+ <=> GDP-4-dehydro-6-deoxy-D-mannose + NADPH + H+ (R03399, EC 1.1.1.281). Catalysed by GDP-4-dehydro-6-deoxy-D-mannose reductase: MYMAC_005188.

[Cysteine biosynthesis, serine => cysteine (module M00021, complete in this genome)]
1) L-Serine <=> O-Acetyl-L-serine. L-Serine + Acetyl-CoA <=> O-Acetyl-L-serine + CoA (R00586, EC 2.3.1.30). Catalysed by serine O-acetyltransferase: MYMAC_001693, MYMAC_003219, MYMAC_007168.
2) O-Acetyl-L-serine + Hydrogen sulfide <=> L-Cysteine. O-Acetyl-L-serine + Hydrogen sulfide <=> L-Cysteine + Acetate (R00897, EC 2.5.1.47). Catalysed by cysteine synthase: MYMAC_001009, MYMAC_001692, MYMAC_004085.

[Cysteine biosynthesis, homocysteine + serine => cysteine (module M00338, complete in this genome)]
1) L-Serine + L-Homocysteine <=> L-Cystathionine. L-Serine + L-Homocysteine <=> L-Cystathionine + H2O (R01290, EC 4.2.1.22). Catalysed by cystathionine beta-synthase: MYMAC_002095.
2) L-Cystathionine <=> L-Cysteine. L-Cystathionine + H2O <=> L-Cysteine + Ammonia + 2-Oxobutanoate (R01001, EC 4.4.1.1). Catalysed by cystathionine gamma-lyase: MYMAC_002090.

[Glutathione biosynthesis, glutamate => glutathione (module M00118, complete in this genome)]
1) L-Glutamate <=> gamma-L-Glutamyl-L-cysteine. ATP + L-Glutamate + L-Cysteine <=> ADP + Orthophosphate + gamma-L-Glutamyl-L-cysteine (R00894, EC 6.3.2.2). Catalysed by glutamate---cysteine ligase: MYMAC_005595.
2) gamma-L-Glutamyl-L-cysteine <=> Glutathione. ATP + gamma-L-Glutamyl-L-cysteine + Glycine <=> ADP + Orthophosphate + Glutathione (R00497, EC 6.3.2.3). Catalysed by glutathione synthase: MYMAC_000022.

[Proline degradation, proline => glutamate (module M00970, complete in this genome)]
1) L-Proline <=> (S)-1-Pyrroline-5-carboxylate. L-Proline + Quinone <=> (S)-1-Pyrroline-5-carboxylate + Hydroquinone (R01253, EC 1.5.5.2). Catalysed by proline dehydrogenase: MYMAC_007124.
2) (S)-1-Pyrroline-5-carboxylate <=> L-Glutamate 5-semialdehyde. L-Glutamate 5-semialdehyde <=> (S)-1-Pyrroline-5-carboxylate + H2O (R03314). Non-enzymatic.
3) L-Glutamate 5-semialdehyde <=> L-Glutamate. L-Glutamate 5-semialdehyde + NADP+ + H2O <=> L-Glutamate + NADPH + H+ (R13148, EC 1.2.1.88). Catalysed by 1-pyrroline-5-carboxylate dehydrogenase: MYMAC_005675.

[UDP-GlcA/GalA biosynthesis, UDP-Glc => UDP-GlcA => UDP-GalA (module M00999, complete in this genome)]
1) UDP-glucose <=> UDP-glucuronate. UDP-glucose + H2O + 2 NAD+ <=> UDP-glucuronate + 2 NADH + 2 H+ (R00286, EC 1.1.1.22). Catalysed by UDPglucose 6-dehydrogenase: MYMAC_001081, MYMAC_001767.
2) UDP-glucuronate <=> UDP-D-galacturonate (R01385, EC 5.1.3.6). Catalysed by UDP-glucuronate 4-epimerase: MYMAC_003905.

[Tetrahydrofolate biosynthesis, GTP => THF (module M00126, partly present)]
1) GTP <=> Formamidopyrimidine nucleoside triphosphate. Reaction R00428 (MYMAC_002904), as in step 1 of module M00988.
2) Formamidopyrimidine nucleoside triphosphate <=> 2,5-Diaminopyrimidine nucleoside triphosphate. Reaction R05046 (MYMAC_002904), as in step 2 of module M00988.
3) 2,5-Diaminopyrimidine nucleoside triphosphate <=> 2,5-Diamino-6-(5'-triphosphoryl-3',4'-trihydroxy-2'-oxopentyl)-amino-4-oxopyrimidine. Reaction R05048 (MYMAC_002904), as in step 3 of module M00988.
4) 2,5-Diamino-6-(5'-triphosphoryl-3',4'-trihydroxy-2'-oxopentyl)-amino-4-oxopyrimidine <=> 7,8-Dihydroneopterin 3'-triphosphate. Reaction R04639 (MYMAC_002904), as in step 4 of module M00988.
5) 7,8-Dihydroneopterin 3'-triphosphate <=> Dihydroneopterin phosphate. Reaction R04638. No gene is listed for this step.
6) Dihydroneopterin phosphate <=> 7,8-Dihydroneopterin. Reaction R04621. No gene is listed for this step.
Alternative to steps 5-6: 7,8-Dihydroneopterin 3'-triphosphate <=> 7,8-Dihydroneopterin. 7,8-Dihydroneopterin 3'-triphosphate + 3 H2O <=> 7,8-Dihydroneopterin + 3 Orthophosphate (R04620, EC 3.1.3.1). Catalysed by alkaline phosphatase D: MYMAC_001386.
7) 7,8-Dihydroneopterin <=> 6-(Hydroxymethyl)-7,8-dihydropterin. Reaction R03504. No gene is listed for this step.
8) 6-(Hydroxymethyl)-7,8-dihydropterin <=> 6-Hydroxymethyl-7,8-dihydropterin diphosphate. ATP + 6-(Hydroxymethyl)-7,8-dihydropterin <=> AMP + 6-Hydroxymethyl-7,8-dihydropterin diphosphate (R03503, EC 2.7.6.3). Catalysed by 2-amino-4-hydroxy-6-hydroxymethyldihydropteridine diphosphokinase: MYMAC_005712.
9) From the product of step 7: 6-(Hydroxymethyl)-7,8-dihydropterin <=> Dihydropteroate. 6-(Hydroxymethyl)-7,8-dihydropterin + 4-Aminobenzoate <=> Dihydropteroate + H2O (R03066, EC 2.5.1.15). Catalysed by dihydropteroate synthase: MYMAC_004275.
10) From the product of step 8: 6-Hydroxymethyl-7,8-dihydropterin diphosphate <=> Dihydropteroate. 6-Hydroxymethyl-7,8-dihydropterin diphosphate + 4-Aminobenzoate <=> Diphosphate + Dihydropteroate (R03067, EC 2.5.1.15). Catalysed by dihydropteroate synthase: MYMAC_004275.
11) Dihydropteroate <=> Dihydrofolate. ATP + Dihydropteroate + L-Glutamate <=> ADP + Orthophosphate + Dihydrofolate (R02237, EC 6.3.2.12, 6.3.2.17). Catalysed by dihydrofolate synthase / folylpolyglutamate synthase: MYMAC_002669.
12) Dihydrofolate <=> Tetrahydrofolate. Tetrahydrofolate + NAD+ <=> Dihydrofolate + NADH + H+ (R00936, EC 1.5.1.3). Catalysed by dihydrofolate reductase: MYMAC_005731. Alternatively: Tetrahydrofolate + NADP+ <=> Dihydrofolate + NADPH + H+ (R00939, EC 1.5.1.3). Catalysed by dihydrofolate reductase: MYMAC_005731.

[Reductive citrate cycle (Arnon-Buchanan cycle) (module M00173, partly present)]
1) Acetyl-CoA <=> Pyruvate. Reaction R01196 or R10866. No gene is listed for this step.
2) Pyruvate <=> Phosphoenolpyruvate. ATP + Pyruvate + H2O <=> AMP + Phosphoenolpyruvate + Orthophosphate (R00199, EC 2.7.9.2). Catalysed by pyruvate, water dikinase: MYMAC_006493.
3) Phosphoenolpyruvate <=> Oxaloacetate. Orthophosphate + Oxaloacetate <=> H2O + Phosphoenolpyruvate + CO2 (R00345, EC 4.1.1.31). Catalysed by phosphoenolpyruvate carboxylase: MYMAC_004471.
Alternative to steps 2-3: Pyruvate <=> Oxaloacetate. ATP + Pyruvate + HCO3- <=> ADP + Orthophosphate + Oxaloacetate (R00344, EC 6.4.1.1). Catalysed by pyruvate carboxylase: MYMAC_003816.
4) Oxaloacetate <=> (S)-Malate. Reaction R00342 (MYMAC_003480), as in step 10 of module M00009.
5) (S)-Malate <=> Fumarate. Reaction R01082 (MYMAC_003112, MYMAC_006146), as in step 9 of module M00009.
6) Fumarate <=> Succinate. Reaction R02164 (MYMAC_003481, MYMAC_003482, MYMAC_001103), as in step 8 of module M00009.
7) Succinate <=> Succinyl-CoA. Reaction R00405 (MYMAC_003484, MYMAC_003483), as in step 7 of module M00009.
8) Succinyl-CoA <=> 2-Oxoglutarate. Reaction R01197. No gene is listed for this step.
9) 2-Oxoglutarate <=> Isocitrate. Reaction R00267 (MYMAC_003479), as in step 3 of module M00009.
10) Isocitrate <=> cis-Aconitate. Reaction R01900 (MYMAC_001356), as in step 2 of module M00009.
11) cis-Aconitate <=> Citrate. Reaction R01325 (MYMAC_001356), as in step 2 of module M00009.
12) Citrate <=> (3S)-Citryl-CoA. Reaction R01322. No gene is listed for this step.
13) (3S)-Citryl-CoA <=> Oxaloacetate + Acetyl-CoA. Reaction R00354. No gene is listed for this step.

[KDO2-lipid A biosynthesis, Raetz pathway, LpxL-LpxM type (module M00060, partly present)]
1) UDP-N-acetyl-alpha-D-glucosamine <=> UDP-3-O-(3-hydroxytetradecanoyl)-N-acetylglucosamine. (3R)-3-Hydroxytetradecanoyl-[acyl-carrier protein] + UDP-N-acetyl-alpha-D-glucosamine <=> Acyl-carrier protein + UDP-3-O-(3-hydroxytetradecanoyl)-N-acetylglucosamine (R04567, EC 2.3.1.129). Catalysed by UDP-N-acetylglucosamine acyltransferase: MYMAC_004622.
2) UDP-3-O-(3-hydroxytetradecanoyl)-N-acetylglucosamine <=> UDP-3-O-(3-hydroxytetradecanoyl)-D-glucosamine. UDP-3-O-(3-hydroxytetradecanoyl)-N-acetylglucosamine + H2O <=> UDP-3-O-(3-hydroxytetradecanoyl)-D-glucosamine + Acetate (R04587, EC 3.5.1.108). Catalysed by UDP-3-O-[3-hydroxymyristoyl] N-acetylglucosamine deacetylase: MYMAC_004849.
3) UDP-3-O-(3-hydroxytetradecanoyl)-D-glucosamine <=> UDP-2,3-bis(3-hydroxytetradecanoyl)glucosamine. UDP-3-O-(3-hydroxytetradecanoyl)-D-glucosamine + (3R)-3-Hydroxytetradecanoyl-[acyl-carrier protein] <=> UDP-2,3-bis(3-hydroxytetradecanoyl)glucosamine + Acyl-carrier protein (R04550, EC 2.3.1.191). Catalysed by UDP-3-O-[3-hydroxymyristoyl] glucosamine N-acyltransferase: MYMAC_004624.
4) UDP-2,3-bis(3-hydroxytetradecanoyl)glucosamine <=> Lipid X. UDP-2,3-bis(3-hydroxytetradecanoyl)glucosamine + H2O <=> UMP + Lipid X (R04549, EC 3.6.1.54). Catalysed by UDP-2,3-diacylglucosamine hydrolase: MYMAC_004621.
5) UDP-2,3-bis(3-hydroxytetradecanoyl)glucosamine + Lipid X <=> Lipid A disaccharide. UDP-2,3-bis(3-hydroxytetradecanoyl)glucosamine + Lipid X <=> UDP + Lipid A disaccharide (R04606, EC 2.4.1.182). Catalysed by lipid-A-disaccharide synthase: MYMAC_004612.
6) Lipid A disaccharide <=> 2,3,2'3'-Tetrakis(3-hydroxytetradecanoyl)-D-glucosaminyl-1,6-beta-D-glucosamine 1,4'-bisphosphate. ATP + Lipid A disaccharide <=> ADP + 2,3,2'3'-Tetrakis(3-hydroxytetradecanoyl)-D-glucosaminyl-1,6-beta-D-glucosamine 1,4'-bisphosphate (R04657, EC 2.7.1.130). Catalysed by tetraacyldisaccharide 4'-kinase: MYMAC_004605.
7) 2,3,2'3'-Tetrakis(3-hydroxytetradecanoyl)-D-glucosaminyl-1,6-beta-D-glucosamine 1,4'-bisphosphate <=> 3-Deoxy-D-manno-octulosonyl-lipid IV(A). 2,3,2'3'-Tetrakis(3-hydroxytetradecanoyl)-D-glucosaminyl-1,6-beta-D-glucosamine 1,4'-bisphosphate + CMP-3-deoxy-D-manno-octulosonate <=> 3-Deoxy-D-manno-octulosonyl-lipid IV(A) + CMP (R04658, EC 2.4.99.12). Catalysed by 3-deoxy-D-manno-octulosonic-acid transferase: MYMAC_004608.
8) 3-Deoxy-D-manno-octulosonyl-lipid IV(A) <=> KDO2-lipid IVA. 3-Deoxy-D-manno-octulosonyl-lipid IV(A) + CMP-3-deoxy-D-manno-octulosonate <=> KDO2-lipid IVA + CMP (R05074, EC 2.4.99.13). Catalysed by 3-deoxy-D-manno-octulosonic-acid transferase: MYMAC_004608.
9) KDO2-lipid IVA <=> Lauroyl-KDO2-lipid IV(A). Dodecanoyl-[acyl-carrier protein] + KDO2-lipid IVA <=> Lauroyl-KDO2-lipid IV(A) + Acyl-carrier protein (R05146, EC 2.3.1.241). Catalysed by Kdo2-lipid IVA lauroyltransferase/acyltransferase: MYMAC_001090, MYMAC_006857.
10) Lauroyl-KDO2-lipid IV(A) <=> KDO2-lipid A. Reaction R05075. No gene is listed for this step.

[Riboflavin biosynthesis, plants and bacteria, GTP => riboflavin/FMN/FAD (module M00125, partly present)]
1) GTP <=> 2,5-Diamino-6-(5-phospho-D-ribosylamino)pyrimidin-4(3H)-one. GTP + 4 H2O <=> Formate + 2,5-Diamino-6-(5-phospho-D-ribosylamino)pyrimidin-4(3H)-one + 2 Orthophosphate (R00425, EC 3.5.4.25). Catalysed by GTP cyclohydrolase II: MYMAC_004123; 3,4-dihydroxy 2-butanone 4-phosphate synthase / GTP cyclohydrolase II: MYMAC_003363.
2) 2,5-Diamino-6-(5-phospho-D-ribosylamino)pyrimidin-4(3H)-one <=> 5-Amino-6-(5'-phosphoribosylamino)uracil. 2,5-Diamino-6-(5-phospho-D-ribosylamino)pyrimidin-4(3H)-one + H2O <=> 5-Amino-6-(5'-phosphoribosylamino)uracil + Ammonia (R03459, EC 3.5.4.26). Catalysed by diaminohydroxyphosphoribosylaminopyrimidine deaminase / 5-amino-6-(5-phosphoribosylamino)uracil reductase: MYMAC_004662.
3) 5-Amino-6-(5'-phosphoribosylamino)uracil <=> 5-Amino-6-(5'-phospho-D-ribitylamino)uracil. 5-Amino-6-(5'-phospho-D-ribitylamino)uracil + NADP+ <=> 5-Amino-6-(5'-phosphoribosylamino)uracil + NADPH + H+ (R03458, EC 1.1.1.193). Catalysed by diaminohydroxyphosphoribosylaminopyrimidine deaminase / 5-amino-6-(5-phosphoribosylamino)uracil reductase: MYMAC_004662.
4) 5-Amino-6-(5'-phospho-D-ribitylamino)uracil <=> 5-Amino-6-(1-D-ribitylamino)uracil. Reaction R07280. No gene is listed for this step.
5) New starting compound: D-Ribulose 5-phosphate <=> L-3,4-Dihydroxybutan-2-one 4-phosphate. D-Ribulose 5-phosphate <=> L-3,4-Dihydroxybutan-2-one 4-phosphate + Formate (R07281, EC 4.1.99.12). Catalysed by 3,4-dihydroxy 2-butanone 4-phosphate synthase / GTP cyclohydrolase II: MYMAC_003363.
6) 5-Amino-6-(1-D-ribitylamino)uracil + L-3,4-Dihydroxybutan-2-one 4-phosphate <=> 6,7-Dimethyl-8-(D-ribityl)lumazine. 5-Amino-6-(1-D-ribitylamino)uracil + L-3,4-Dihydroxybutan-2-one 4-phosphate <=> 6,7-Dimethyl-8-(D-ribityl)lumazine + 2 H2O + Orthophosphate (R04457, EC 2.5.1.78). Catalysed by 6,7-dimethyl-8-ribityllumazine synthase: MYMAC_004660.
7) 6,7-Dimethyl-8-(D-ribityl)lumazine <=> Riboflavin. 2 6,7-Dimethyl-8-(D-ribityl)lumazine <=> Riboflavin + 5-Amino-6-(1-D-ribitylamino)uracil (R00066, EC 2.5.1.9). Catalysed by riboflavin synthase: MYMAC_004661.
8) Riboflavin <=> FMN. ATP + Riboflavin <=> ADP + FMN (R00549, EC 2.7.1.26). Catalysed by riboflavin kinase / FMN adenylyltransferase: MYMAC_005581.
9) FMN <=> FAD. ATP + FMN <=> Diphosphate + FAD (R00161, EC 2.7.7.2). Catalysed by riboflavin kinase / FMN adenylyltransferase: MYMAC_005581.

[Gluconeogenesis, oxaloacetate => fructose-6P (module M00003, partly present)]
1) Oxaloacetate <=> Phosphoenolpyruvate. GTP + Oxaloacetate <=> GDP + Phosphoenolpyruvate + CO2 (R00431, EC 4.1.1.32). Catalysed by phosphoenolpyruvate carboxykinase (GTP): MYMAC_001266. Alternatively: ITP + Oxaloacetate <=> IDP + Phosphoenolpyruvate + CO2 (R00726, EC 4.1.1.32). Catalysed by phosphoenolpyruvate carboxykinase (GTP): MYMAC_001266.
2) Phosphoenolpyruvate <=> 2-Phospho-D-glycerate. Reaction R00658 (MYMAC_004368), as in step 9 of module M00001.
3) 2-Phospho-D-glycerate <=> 3-Phospho-D-glycerate. Reaction R01518 (MYMAC_005330, MYMAC_001242, MYMAC_002656, MYMAC_002533), as in step 8 of module M00001.
4) 3-Phospho-D-glycerate <=> 3-Phospho-D-glyceroyl phosphate. Reaction R01512 (MYMAC_002780), as in step 7 of module M00001.
5) 3-Phospho-D-glyceroyl phosphate <=> D-Glyceraldehyde 3-phosphate. Reaction R01061 (MYMAC_002779), as in step 6 of module M00001.
6) D-Glyceraldehyde 3-phosphate <=> Glycerone phosphate. Reaction R01015 (MYMAC_002781), as in step 5 of module M00001.
7) Glycerone phosphate + D-Glyceraldehyde 3-phosphate <=> D-Fructose 1,6-bisphosphate. Reaction R01068 (MYMAC_003692), as in step 4 of module M00001.
8) D-Fructose 1,6-bisphosphate <=> D-Fructose 6-phosphate. Reaction R00762. No gene is listed for this step.

[Menaquinone biosynthesis, chorismate (+ polyprenyl-PP) => menaquinol (module M00116, partly present)]
1) Chorismate <=> Isochorismate (R01717, EC 5.4.4.2). Catalysed by isochorismate synthase: MYMAC_003576; menaquinone-specific isochorismate synthase: MYMAC_003468.
2) Isochorismate <=> 2-Succinyl-5-enolpyruvyl-6-hydroxy-3-cyclohexene-1-carboxylate. Isochorismate + 2-Oxoglutarate <=> 2-Succinyl-5-enolpyruvyl-6-hydroxy-3-cyclohexene-1-carboxylate + CO2 (R08165, EC 2.2.1.9). Catalysed by 2-succinyl-5-enolpyruvyl-6-hydroxy-3-cyclohexene-1-carboxylate synthase: MYMAC_003469.
3) 2-Succinyl-5-enolpyruvyl-6-hydroxy-3-cyclohexene-1-carboxylate <=> (1R,6R)-6-Hydroxy-2-succinylcyclohexa-2,4-diene-1-carboxylate. 2-Succinyl-5-enolpyruvyl-6-hydroxy-3-cyclohexene-1-carboxylate <=> (1R,6R)-6-Hydroxy-2-succinylcyclohexa-2,4-diene-1-carboxylate + Pyruvate (R08166, EC 4.2.99.20). Catalysed by 2-succinyl-6-hydroxy-2,4-cyclohexadiene-1-carboxylate synthase: MYMAC_003470.
4) (1R,6R)-6-Hydroxy-2-succinylcyclohexa-2,4-diene-1-carboxylate <=> 2-Succinylbenzoate. 2-Succinylbenzoate + H2O <=> (1R,6R)-6-Hydroxy-2-succinylcyclohexa-2,4-diene-1-carboxylate (R04031, EC 4.2.1.113). Catalysed by o-succinylbenzoate synthase: MYMAC_003472.
5) 2-Succinylbenzoate <=> 2-Succinylbenzoyl-CoA. ATP + 2-Succinylbenzoate + CoA <=> AMP + Diphosphate + 2-Succinylbenzoyl-CoA (R04030, EC 6.2.1.26). Catalysed by o-succinylbenzoate---CoA ligase: MYMAC_003473.
6) 2-Succinylbenzoyl-CoA <=> 1,4-Dihydroxy-2-naphthoyl-CoA. 2-Succinylbenzoyl-CoA <=> 1,4-Dihydroxy-2-naphthoyl-CoA + H2O (R07263, EC 4.1.3.36). Catalysed by naphthoate synthase: MYMAC_003105.
7) 1,4-Dihydroxy-2-naphthoyl-CoA <=> 1,4-Dihydroxy-2-naphthoate. Reaction R07262. No gene is listed for this step.
8) 1,4-Dihydroxy-2-naphthoate + all-trans-Polyprenyl diphosphate <=> Demethylmenaquinol. all-trans-Polyprenyl diphosphate + 1,4-Dihydroxy-2-naphthoate <=> Demethylmenaquinol + Diphosphate + CO2 (R10757, EC 2.5.1.74). Catalysed by 1,4-dihydroxy-2-naphthoate polyprenyltransferase: MYMAC_003471.
9) Demethylmenaquinol <=> Menaquinol. Demethylmenaquinol + S-Adenosyl-L-methionine <=> Menaquinol + S-Adenosyl-L-homocysteine (R09736, EC 2.1.1.163). Catalysed by demethylmenaquinone methyltransferase / 2-methoxy-6-polyprenyl-1,4-benzoquinol methylase: MYMAC_003466.

[Heme biosynthesis, bacteria, glutamyl-tRNA => coproporphyrin III => heme (module M00926, partly present)]
1) L-Glutamyl-tRNA(Glu) <=> (S)-4-Amino-5-oxopentanoate. Reaction R04109 (MYMAC_002616), as in step 2 of module M00121.
2) (S)-4-Amino-5-oxopentanoate <=> 5-Aminolevulinate. Reaction R02272 (MYMAC_000432), as in step 3 of module M00121.
3) 5-Aminolevulinate <=> Porphobilinogen. Reaction R00036 (MYMAC_004023), as in step 4 of module M00121.
4) Porphobilinogen <=> Hydroxymethylbilane. Reaction R00084 (MYMAC_002617), as in step 5 of module M00121.
5) Hydroxymethylbilane <=> Uroporphyrinogen III. Reaction R03165 (MYMAC_002618), as in step 6 of module M00121.
6) Uroporphyrinogen III <=> Coproporphyrinogen III. Reaction R03197 (MYMAC_005233), as in step 7 of module M00121.
7) Coproporphyrinogen III <=> Coproporphyrin III. Coproporphyrinogen III + 3 Oxygen <=> Coproporphyrin III + 3 Hydrogen peroxide (R04178, EC 1.3.3.15). Catalysed by protoporphyrinogen/coproporphyrinogen III oxidase: MYMAC_001284.
8) Coproporphyrin III <=> Fe-coproporphyrin III. Fe-coproporphyrin III + 2 H+ <=> Coproporphyrin III + Fe2+ (R11329, EC 4.99.1.9). Catalysed by protoporphyrin/coproporphyrin ferrochelatase: MYMAC_001653.
9) Fe-coproporphyrin III <=> Heme. Reaction R11522. No gene is listed for this step.

[Photorespiration (module M00532, partly present)]
1) D-Ribulose 1,5-bisphosphate <=> 2-Phosphoglycolate + 3-Phospho-D-glycerate. Reaction R03140. No gene is listed for this step.
2) 2-Phosphoglycolate <=> Glycolate. 2-Phosphoglycolate + H2O <=> Glycolate + Orthophosphate (R01334, EC 3.1.3.18). Catalysed by phosphoglycolate phosphatase: MYMAC_003005, MYMAC_005899, MYMAC_006554.
3) Glycolate + Oxygen <=> Glyoxylate + Hydrogen peroxide (R00475, EC 1.1.3.15). Catalysed by glycolate dehydrogenase FAD-linked subunit: MYMAC_002905.
4) Hydrogen peroxide => Oxygen. 2 Hydrogen peroxide <=> Oxygen + 2 H2O (R00009, EC 1.11.1.6). Catalysed by catalase: MYMAC_004303, MYMAC_005931.
5) From the product of step 3: Glyoxylate + L-Glutamate <=> 2-Oxoglutarate + Glycine. Glycine + 2-Oxoglutarate <=> Glyoxylate + L-Glutamate (R00372, EC 2.6.1.44, 2.6.1.-). Catalysed by alanine-glyoxylate transaminase / serine-glyoxylate transaminase / serine-pyruvate transaminase: MYMAC_000283; 2-aminoadipate transaminase: MYMAC_000221.
Alternative to step 5: Glyoxylate <=> Glycine. L-Alanine + Glyoxylate <=> Pyruvate + Glycine (R00369, EC 2.6.1.44, 2.6.1.-). Catalysed by alanine-glyoxylate transaminase / serine-glyoxylate transaminase / serine-pyruvate transaminase: MYMAC_000283; 2-aminoadipate transaminase: MYMAC_000221.
6) Glycine <=> L-Serine. Reaction R00945 (MYMAC_004664), as in step 1 of module M00140.
7) L-Serine + Glyoxylate <=> Hydroxypyruvate + Glycine (R00588, EC 2.6.1.45). Catalysed by alanine-glyoxylate transaminase / serine-glyoxylate transaminase / serine-pyruvate transaminase: MYMAC_000283.
8) Hydroxypyruvate <=> D-Glycerate. Reaction R01388 or R01392. No gene is listed for this step.
9) D-Glycerate <=> 3-Phospho-D-glycerate. Reaction R01514. No gene is listed for this step.
10) From the product of step 7: Glycine <=> Ammonia. Reaction R01221 (MYMAC_002990, MYMAC_004129, MYMAC_002988, MYMAC_002989), as in step 4 of module M00621.

[Siroheme biosynthesis, glutamyl-tRNA => siroheme (module M00846, partly present)]
1) L-Glutamyl-tRNA(Glu) <=> (S)-4-Amino-5-oxopentanoate. Reaction R04109 (MYMAC_002616), as in step 2 of module M00121.
2) (S)-4-Amino-5-oxopentanoate <=> 5-Aminolevulinate. Reaction R02272 (MYMAC_000432), as in step 3 of module M00121.
3) 5-Aminolevulinate <=> Porphobilinogen. Reaction R00036 (MYMAC_004023), as in step 4 of module M00121.
4) Porphobilinogen <=> Hydroxymethylbilane. Reaction R00084 (MYMAC_002617), as in step 5 of module M00121.
5) Hydroxymethylbilane <=> Uroporphyrinogen III. Reaction R03165 (MYMAC_002618), as in step 6 of module M00121.
6) Uroporphyrinogen III <=> Precorrin 2. 2 S-Adenosyl-L-methionine + Uroporphyrinogen III <=> 2 S-Adenosyl-L-homocysteine + Precorrin 2 (R03194, EC 2.1.1.107). Catalysed by uroporphyrin-III C-methyltransferase: MYMAC_002305.
7) Precorrin 2 <=> Sirohydrochlorin. Precorrin 2 + NAD+ <=> Sirohydrochlorin + NADH + H+ (R03947, EC 1.3.1.76). Catalysed by precorrin-2 dehydrogenase: MYMAC_002306.
8) Sirohydrochlorin <=> Siroheme. Reaction R02864. No gene is listed for this step.

[NAD biosynthesis, tryptophan => quinolinate => NAD (module M00912, partly present)]
1) L-Tryptophan <=> L-Formylkynurenine. L-Tryptophan + Oxygen <=> L-Formylkynurenine (R00678, EC 1.13.11.11). Catalysed by tryptophan 2,3-dioxygenase: MYMAC_000746, MYMAC_007119.
2) L-Formylkynurenine <=> L-Kynurenine. Reaction R01959. No gene is listed for this step.
3) L-Kynurenine <=> 3-Hydroxy-L-kynurenine. L-Kynurenine + Oxygen + NADPH + H+ <=> 3-Hydroxy-L-kynurenine + NADP+ + H2O (R01960, EC 1.14.13.9). Catalysed by kynurenine 3-monooxygenase: MYMAC_000938.
4) 3-Hydroxy-L-kynurenine <=> 3-Hydroxyanthranilate. 3-Hydroxy-L-kynurenine + H2O <=> 3-Hydroxyanthranilate + L-Alanine (R02668, EC 3.7.1.3). Catalysed by kynureninase: MYMAC_000939.
5) 3-Hydroxyanthranilate <=> 2-Amino-3-carboxymuconate semialdehyde. 3-Hydroxyanthranilate + Oxygen <=> 2-Amino-3-carboxymuconate semialdehyde (R02665, EC 1.13.11.6). Catalysed by 3-hydroxyanthranilate 3,4-dioxygenase: MYMAC_000941.
6) 2-Amino-3-carboxymuconate semialdehyde <=> Quinolinate. Quinolinate + H2O <=> 2-Amino-3-carboxymuconate semialdehyde (R04293). Non-enzymatic.
7) Quinolinate <=> Nicotinate D-ribonucleotide. Reaction R03348 (MYMAC_004375), as in step 3 of module M00115.
8) Nicotinate D-ribonucleotide <=> Deamino-NAD+. Reaction R03005 (MYMAC_004096), as in step 4 of module M00115.
9) Deamino-NAD+ <=> NAD+. Reaction R00257 (MYMAC_006548), as in step 5 of module M00115.

[Shikimate pathway, phosphoenolpyruvate + erythrose-4P => chorismate (module M00022, partly present)]
1) Phosphoenolpyruvate + D-Erythrose 4-phosphate <=> 2-Dehydro-3-deoxy-D-arabino-heptonate 7-phosphate. Phosphoenolpyruvate + D-Erythrose 4-phosphate + H2O <=> 2-Dehydro-3-deoxy-D-arabino-heptonate 7-phosphate + Orthophosphate (R01826, EC 2.5.1.54). Catalysed by 3-deoxy-7-phosphoheptulonate synthase: MYMAC_003572; 3-deoxy-7-phosphoheptulonate synthase: MYMAC_003175, MYMAC_003467, MYMAC_005846.
2) 2-Dehydro-3-deoxy-D-arabino-heptonate 7-phosphate <=> 3-Dehydroquinate. 2-Dehydro-3-deoxy-D-arabino-heptonate 7-phosphate <=> 3-Dehydroquinate + Orthophosphate (R03083, EC 4.2.3.4). Catalysed by 3-dehydroquinate synthase: MYMAC_003462.
3) 3-Dehydroquinate <=> 3-Dehydroshikimate. 3-Dehydroquinate <=> 3-Dehydroshikimate + H2O (R03084, EC 4.2.1.10). Catalysed by 3-dehydroquinate dehydratase II: MYMAC_001401.
4) 3-Dehydroshikimate <=> Shikimate. Reaction R02413. No gene is listed for this step.
5) Shikimate <=> Shikimate 3-phosphate. ATP + Shikimate <=> ADP + Shikimate 3-phosphate (R02412, EC 2.7.1.71). Catalysed by shikimate kinase: MYMAC_003465.
6) Shikimate 3-phosphate <=> 5-O-(1-Carboxyvinyl)-3-phosphoshikimate. Phosphoenolpyruvate + Shikimate 3-phosphate <=> Orthophosphate + 5-O-(1-Carboxyvinyl)-3-phosphoshikimate (R03460, EC 2.5.1.19). Catalysed by 3-phosphoshikimate 1-carboxyvinyltransferase: MYMAC_003461.
7) 5-O-(1-Carboxyvinyl)-3-phosphoshikimate <=> Chorismate. 5-O-(1-Carboxyvinyl)-3-phosphoshikimate <=> Chorismate + Orthophosphate (R01714, EC 4.2.3.5). Catalysed by chorismate synthase: MYMAC_003463.

[De novo pyrimidine biosynthesis, glutamine (+ PRPP) => UMP (module M00051, partly present)]
1) L-Glutamine <=> Carbamoyl phosphate. 2 ATP + L-Glutamine + HCO3- + H2O <=> 2 ADP + Orthophosphate + L-Glutamate + Carbamoyl phosphate (R00575, EC 6.3.5.5). Catalysed by carbamoyl-phosphate synthase large subunit: MYMAC_003341; carbamoyl-phosphate synthase small subunit: MYMAC_003454.
2) Carbamoyl phosphate <=> N-Carbamoyl-L-aspartate. Carbamoyl phosphate + L-Aspartate <=> Orthophosphate + N-Carbamoyl-L-aspartate (R01397, EC 2.1.3.2). Catalysed by aspartate carbamoyltransferase catalytic subunit: MYMAC_003452.
3) N-Carbamoyl-L-aspartate <=> (S)-Dihydroorotate. (S)-Dihydroorotate + H2O <=> N-Carbamoyl-L-aspartate (R01993, EC 3.5.2.3). Catalysed by dihydroorotase: MYMAC_003453.
4) (S)-Dihydroorotate <=> Orotate. (S)-Dihydroorotate + Quinone <=> Orotate + Hydroquinone (R01868, EC 1.3.5.2). Catalysed by dihydroorotate dehydrogenase: MYMAC_002977.
5) Orotate + 5-Phospho-alpha-D-ribose 1-diphosphate <=> Orotidine 5'-phosphate. Orotidine 5'-phosphate + Diphosphate <=> Orotate + 5-Phospho-alpha-D-ribose 1-diphosphate (R01870, EC 2.4.2.10). Catalysed by orotate phosphoribosyltransferase: MYMAC_004523.
6) Orotidine 5'-phosphate <=> UMP. Orotidine 5'-phosphate <=> UMP + CO2 (R00965, EC 4.1.1.23). Catalysed by orotidine-5'-phosphate decarboxylase: MYMAC_005692.

[Leucine degradation, leucine => acetoacetate + acetyl-CoA (module M00036, partly present)]
1) L-Leucine <=> 4-Methyl-2-oxopentanoate. L-Leucine + 2-Oxoglutarate <=> 4-Methyl-2-oxopentanoate + L-Glutamate (R01090, EC 2.6.1.42). Catalysed by branched-chain amino acid aminotransferase: MYMAC_002937.
2) 4-Methyl-2-oxopentanoate + Enzyme N6-(lipoyl)lysine => [Dihydrolipoyllysine-residue (2-methylpropanoyl)transferase] S-(3-methylbutanoyl)dihydrolipoyllysine. 4-Methyl-2-oxopentanoate + Thiamin diphosphate <=> 3-Methyl-1-hydroxybutyl-ThPP + CO2 (R07601, EC 1.2.4.4). Catalysed by 2-oxoisovalerate dehydrogenase E1 component subunit alpha: MYMAC_004464; 2-oxoisovalerate dehydrogenase E1 component subunit beta: MYMAC_004465. Then: 3-Methyl-1-hydroxybutyl-ThPP + Enzyme N6-(lipoyl)lysine <=> [Dihydrolipoyllysine-residue (2-methylpropanoyl)transferase] S-(3-methylbutanoyl)dihydrolipoyllysine + Thiamin diphosphate (R07602, EC 1.2.4.4). Catalysed by 2-oxoisovalerate dehydrogenase E1 component subunit alpha: MYMAC_004464; 2-oxoisovalerate dehydrogenase E1 component subunit beta: MYMAC_004465.
3) [Dihydrolipoyllysine-residue (2-methylpropanoyl)transferase] S-(3-methylbutanoyl)dihydrolipoyllysine <=> 3-Methylbutanoyl-CoA + Enzyme N6-(dihydrolipoyl)lysine. Reaction R04097. No gene is listed for this step.
4) Enzyme N6-(dihydrolipoyl)lysine <=> Enzyme N6-(lipoyl)lysine. Reaction R07618 (MYMAC_004129), as in step 6 of module M00009.
5) From the product of step 3: 3-Methylbutanoyl-CoA <=> 3-Methylcrotonyl-CoA. 3-Methylbutanoyl-CoA + FAD <=> 3-Methylcrotonyl-CoA + FADH2 (R04095, EC 1.3.8.7). Catalysed by acyl-CoA dehydrogenase: MYMAC_000097, MYMAC_002343, MYMAC_002713, MYMAC_002996, MYMAC_005678, MYMAC_005708.
6) 3-Methylcrotonyl-CoA <=> 3-Methylglutaconyl-CoA. Reaction R04138. No gene is listed for this step.
7) 3-Methylglutaconyl-CoA <=> (S)-3-Hydroxy-3-methylglutaryl-CoA. Reaction R02085. No gene is listed for this step.
8) (S)-3-Hydroxy-3-methylglutaryl-CoA <=> Acetoacetate. (S)-3-Hydroxy-3-methylglutaryl-CoA <=> Acetyl-CoA + Acetoacetate (R01360, EC 4.1.3.4). Catalysed by hydroxymethylglutaryl-CoA lyase: MYMAC_003702.

[Tryptophan metabolism, tryptophan => kynurenine => 2-aminomuconate (module M00038, partly present)]
1) L-Tryptophan <=> L-Formylkynurenine. Reaction R00678 (MYMAC_000746, MYMAC_007119), as in step 1 of module M00912.
2) L-Formylkynurenine <=> L-Kynurenine. Reaction R01959. No gene is listed for this step.
3) L-Kynurenine <=> 3-Hydroxy-L-kynurenine. Reaction R01960 (MYMAC_000938), as in step 3 of module M00912.
4) 3-Hydroxy-L-kynurenine <=> 3-Hydroxyanthranilate. Reaction R02668 (MYMAC_000939), as in step 4 of module M00912.
5) 3-Hydroxyanthranilate <=> 2-Amino-3-carboxymuconate semialdehyde. Reaction R02665 (MYMAC_000941), as in step 5 of module M00912.
6) 2-Amino-3-carboxymuconate semialdehyde <=> 2-Aminomuconate semialdehyde. 2-Amino-3-carboxymuconate semialdehyde <=> 2-Aminomuconate semialdehyde + CO2 (R04323, EC 4.1.1.45). Catalysed by aminocarboxymuconate-semialdehyde decarboxylase: MYMAC_000940.
